reconA (resendislab/Modeling_Heterogeneity_Cancer_Metabolism_MICOM): Eicosanoid metabolism
Organism: Homo sapiens
8 reactions and 4 genes.

- NAD(1-) + 3(S),12(R)-dihydroxy-5-oxo-eicosa-8E,10E,14Z-trienoyl-CoA ⇌ proton + NADH(2-) + 3,5-dioxo-12(R)-hydroxy-eicosa-8E,10E,14Z-trienoyl-CoA in the cytoplasm. RE3338 (EC 1.1.1.35), encoded by HSD17B10. PMID 7649996.
- NAD(1-) + 3(S),12(S)-dihydroxy-5-oxo-eicosa-8E,10E,14Z-trienoyl-CoA ⇌ proton + NADH(2-) + 3,5-dioxo-12(S)-hydroxy-eicosa-8E,10E,14Z-trienoyl-CoA in the cytoplasm. RE3340 (EC 1.1.1.35), encoded by HSD17B10. PMID 7649996.
- NAD(1-) + 3(S),5(S),12(R)-trihydroxy-eicosa-8-trans-6,14-cis-trienoyl-CoA ⇌ proton + NADH(2-) + 3-oxo-5(S),12(R)-dihydroxy-eicosa-8-trans-6,14-cis-trienoyl-CoA in the cytoplasm. RE3448 (EC 1.1.1.35), encoded by HSD17B10. PMID 11368003, 9862787.
- NAD(1-) + 20-CoA-20-oxo-18R-hydroxyleucotriene B4 ⇌ proton + NADH(2-) + 18,20-dioxo-20-CoA-leukotriene B4 in the cytoplasm. RE3564 (EC 1.1.1.35), encoded by HSD17B10. PMID 12054595.
- NAD(1-) + 3(S),12(R)-dihydroxy-5-oxo-eicosa-8E,10E,14Z-trienoyl-CoA ⇌ proton + NADH(2-) + 3,5-dioxo-12(R)-hydroxy-eicosa-8E,10E,14Z-trienoyl-CoA in the mitochondrion. RE3338 (EC 1.1.1.35), encoded by EHHADH or HADH or HSD17B10 or HSD17B4. PMID 7649996.
- NAD(1-) + 3(S),12(S)-dihydroxy-5-oxo-eicosa-8E,10E,14Z-trienoyl-CoA ⇌ proton + NADH(2-) + 3,5-dioxo-12(S)-hydroxy-eicosa-8E,10E,14Z-trienoyl-CoA in the mitochondrion. RE3340 (EC 1.1.1.35), encoded by EHHADH or HADH or HSD17B10 or HSD17B4. PMID 7649996.
- NAD(1-) + 3(S),5(S),12(R)-trihydroxy-eicosa-8-trans-6,14-cis-trienoyl-CoA ⇌ proton + NADH(2-) + 3-oxo-5(S),12(R)-dihydroxy-eicosa-8-trans-6,14-cis-trienoyl-CoA in the mitochondrion. RE3448 (EC 1.1.1.35), encoded by EHHADH or HADH or HSD17B10 or HSD17B4. PMID 11368003, 9862787.
- NAD(1-) + 20-CoA-20-oxo-18R-hydroxyleucotriene B4 ⇌ proton + NADH(2-) + 18,20-dioxo-20-CoA-leukotriene B4 in the mitochondrion. RE3564 (EC 1.1.1.35), encoded by EHHADH or HADH or HSD17B10 or HSD17B4. PMID 12054595.

Genes: HSD17B10, EHHADH, HADH, HSD17B4